One subsystem of . (ModelSEED/MicrobiomeNotebooks), a genome-scale metabolic model of Bacteroides fragilis: 3 reactions and 7 genes.
The model file names no subsystems; reactions are grouped by the subsystem or pathway that their identifiers have in BiGG, VMH, KEGG or MetaCyc, so a group may be only a fragment of its pathway.

1. 3'-Phospho-5'-adenylyl sulfate 3'-phosphohydrolase, EC 3.1.3.7
   H2O + 3-phosphoadenylylsulfate => Phosphate + APS  (cytosol)
   Genes: DNPFAC_12290

2. adenosine 3',5'-bisphosphate,sulfite:oxidized-thioredoxin oxidoreductase (3'-phosphoadenosine-5'-phosphosulfate -forming), EC 1.8.4.8
   3-phosphoadenylylsulfate + trdrd => Adenosine 3-5-bisphosphate + H+ + Sulfite + trdox  (cytosol)
   Genes: DNPFAC_07560 or DNPFAC_14020 or DNPFAC_16255 or DNPFAC_18435 or DNPFAC_20060 or DNPFAC_20065

3. hydrogen-sulfide:NADP+ oxidoreductase, EC 1.8.1.2, 1.8.2.2
   3 NADPH + 3 H+ + Sulfite => 3 H2O + 3 NADP + H2S  (cytosol)

Subsystem: Sulfur metabolism